Galactose metabolism in Bacteroides fragilis YCH46
Subsystem of EMBL GEMs Bacteroides fragilis YCH46, a genome-scale metabolic model of Bacteroides fragilis YCH46. It holds 4 reactions and 2 genes.
The model file names no subsystems; reactions are grouped by the subsystem or pathway that their identifiers have in BiGG, VMH, KEGG or MetaCyc, so a group may be only a fragment of its pathway.

- Alpha-D-Galactose 1-phosphate + H+ + UTP ⇌ Diphosphate + UDPgalactose in the cytosol. Galactose 1 phosphate uridylyltransferase (EC 2.7.7.64), no gene assigned.
- H2O + Raffinose → D-Galactose + Sucrose in the cytosol. Raffinose galactohydrolase (EC 3.2.1.22), encoded by YP_097833.1.
- H2O + Tryptophanyl-beta-D-glucuronide → D-Glucuronate + H+ + L-Tryptophan in the cytosol. Beta-glucuronidase (tryptophanyl), encoded by YP_097663.1.
- L-Tryptophan + UDP-D-glucuronate ⇌ UDP + Tryptophanyl-beta-D-glucuronide in the cytosol. Glucuronosyltransferase (tryptophanyl), no gene assigned.

Genes: YP_097663.1, YP_097833.1